KBase model GCF_000993785.2: Glycerolipid metabolism
Organism: Streptomyces xiamenensis
4 reactions and 14 genes.
The model file names no subsystems; reactions are grouped by the subsystem or pathway that their identifiers have in BiGG, VMH, KEGG or MetaCyc, so a group may be only a fragment of its pathway.

- ATP + Glycerol <-> ADP + H+ + Glycerol-3-phosphate in the cytosol. ATP:glycerol 3-phosphotransferase (EC 2.7.1.30), encoded by prcA [SXIM_RS02345].
- NAD + Glycerol <-> NADH + H+ + D-Glyceraldehyde in the cytosol. Glycerol:NAD+ oxidoreductase (EC 1.1.1.-, 1.1.1.1, 1.1.1.21), encoded by SXIM_RS06125 and glgP [SXIM_RS21095] and SXIM_RS07325 and uvrC [SXIM_RS04455] and SXIM_RS26015 and SXIM_RS19595.
- H2O + NAD + D-Glyceraldehyde -> NADH + 2 H+ + Glycerate in the cytosol. D-Glyceraldehyde:NAD+ oxidoreductase (EC 1.2.1.3), encoded by dgoD [SXIM_RS26545] and SXIM_RS16295 and SXIM_RS17085 and SXIM_RS20480 and SXIM_RS17090 and SXIM_RS02475.
- ATP + Glycerone <-> ADP + H+ + Glycerone-phosphate in the cytosol. ATP:glycerone phosphotransferase (EC 2.7.1.29), encoded by SXIM_RS19610.